Tryptophan metabolism in Staphylococcus intermedius
Subsystem of 1285.5 (emmamglass/ProbioticsAndWomensHealth), a genome-scale metabolic model of Staphylococcus intermedius. It holds 15 reactions and 18 genes.
The model file names no subsystems; reactions are grouped by the subsystem or pathway that their identifiers have in BiGG, VMH, KEGG or MetaCyc, so a group may be only a fragment of its pathway.
The model names genes by KEGG entries, such as sdt:SPSE_0129. These are probably homologs, not this organism's own genes.

reaction | equation | compartment | EC | gene rule | PMID
Indole Acetamide Hydrolase | Indole-3-acetamide + H2O -> Indoleacetate + NH3 | cytosol | 3.5.1.4 | sdt:SPSE_0129 or vei:Veis_0353 or lagg:B0E33_10030 | -
Indole-3-acetaldehyde:NAD+ oxidoreductase | H2O + NAD + Indoleacetaldehyde <-> NADH + 2 H+ + Indoleacetate | cytosol | 1.2.1.3 | ssd:SPSINT_1785 or ssd:SPSINT_1673 or sdp:NCTC12225_00457 | -
Indolepyruvate Decarboxylase | Indolepyruvate + H+ <-> Indoleacetaldehyde + CO2 | cytosol | 4.1.1.43, 4.1.1.74 | slz:B5P37_04325 | -
5-Hydroxyindoleacetaldehyde:NAD+ oxidoreductase | 5-Hydroxyindoleacetaldehyde + H2O + NAD <-> 5-Hydroxyindoleacetate + NADH + 2 H+ | cytosol | 1.2.1.3 | ssd:SPSINT_1785 or ssd:SPSINT_1673 or sdp:NCTC12225_00457 | -
2-Amino-3-carboxymuconate semialdehyde carboxy-lyase | 2-Amino-3-carboxymuconate semialdehyde + H+ -> 2-Aminomuconate semialdehyde + CO2 | cytosol | 4.1.1.45 | stb:SGPB_0737 or mpru:DFR88_00380 | -
2-Aminomuconate Aminohydrolase | o-Aminomuconate + H2O -> 4-Oxalocrotonate + NH3 | cytosol | 3.5.99.5 | mmai:sS8_3505 | -
Aromatic-L-amino-acid decarboxylase | L-Tryptophan + H+ -> Tryptamine + CO2 | cytosol | 4.1.1.105, 4.1.1.28 | sdp:NCTC12225_00163 | -
5-Hydroxykynurenamine decarboxy-lyase | 5-Hydroxykynurenine + H+ -> 5-Hydroxykynurenamine + CO2 | cytosol | 4.1.1.28 | sdp:NCTC12225_00163 | -
5-Hydroxy-L-tryptophan decarboxy-lyase | 5-Hydroxy-L-tryptophan + H+ -> Serotonin + CO2 | cytosol | 4.1.1.28 | sdp:NCTC12225_00163 | -
Acetyl-CoA:aralkylamine N-acetyltransferase | Acetyl-CoA + Serotonin -> N-Acetylserotonin + CoA + H+ | cytosol | 2.3.1.87 | daf:Desaf_0496 | -
3-Hydroxy-L-kynurenine hydrolase | 3-Hydroxy-L-kynurenine + H2O -> L-Alanine + H+ + 3-Hydroxyanthranilate | cytosol | 3.7.1.3 | sxi:SXIM_28820 | -
Hydorogen-peroxide:hydrogen-peroxide oxidoreductase | 2 3-Hydroxyanthranilate + 4 O2 -> 2 O2- + Cinnavalininate + 2 H2O2 + 2 H+ | cytosol | 1.11.1.21, 1.11.1.6 | age:AA314_05114 or rsa:RSal33209_0845 or ssd:SPSINT_0038 or ssd:SPSINT_2321 | -
L-Kynurenine hydrolase | L-Kynurenine + H2O -> L-Alanine + H+ + Anthranilate | cytosol | 3.7.1.3 | sxi:SXIM_28820 | -
Formylkynurenine hydrolase | N-Formylkynurenine + H2O -> Formylanthranilate + L-Alanine + H+ | cytosol | 3.7.1.3 | sxi:SXIM_28820 | -
2-Oxoadipate Dehydrogenase Complex | NAD + CoA + 2-Oxoadipate <-> Glutaryl-CoA + NADH + CO2 | cytosol | 1.2.4.2, 1.8.1.4, 2.3.1.61 | sdp:NCTC12225_01585 | -